ABC transporter dipeptide (TC 3.A.1.5.2) in an organism or community that the file does not name
Subsystem of AAA041L13Balanced (celawson87/reverseEcology), a genome-scale metabolic model of an organism or community that the file does not name. It holds 19 reactions and 4 genes.

1. Dipeptide transport via ABC system (met-ala) (rxn05536), EC 3.A.1.5.-
   H2O [cytoplasm] + ATP [cytoplasm] + met-L-ala-L [extracellular] -> H+ [cytoplasm] + met-L-ala-L [cytoplasm] + Phosphate [cytoplasm] + ADP [cytoplasm]
   Genes: (kb|g.236169.CDS.815 or kb|g.236169.CDS.811) or (kb|g.236169.CDS.817 or kb|g.236169.CDS.809)

2. Dipeptide transport via ABC system (ala-leu) (rxn05544), EC 3.6.3.23, 3.A.1.5.-
   H2O [cytoplasm] + ATP [cytoplasm] + Ala-Leu [extracellular] -> H+ [cytoplasm] + Phosphate [cytoplasm] + ADP [cytoplasm] + Ala-Leu [cytoplasm]
   Genes: (kb|g.236169.CDS.815 or kb|g.236169.CDS.811) or (kb|g.236169.CDS.817 or kb|g.236169.CDS.809)

3. Gly-Cys ABC transporters (rxn12848), EC 3.A.1.5.-
   H2O [cytoplasm] + ATP [cytoplasm] + Gly-Cys [extracellular] -> H+ [cytoplasm] + Phosphate [cytoplasm] + ADP [cytoplasm] + Gly-Cys [cytoplasm]
   Genes: (kb|g.236169.CDS.815 or kb|g.236169.CDS.811) or (kb|g.236169.CDS.817 or kb|g.236169.CDS.809)

4. Gly-Try ABC transporters (rxn12851), EC 3.A.1.5.-
   H2O [cytoplasm] + ATP [cytoplasm] + Gly-Tyr [extracellular] -> H+ [cytoplasm] + Phosphate [cytoplasm] + ADP [cytoplasm] + Gly-Tyr [cytoplasm]
   Genes: (kb|g.236169.CDS.815 or kb|g.236169.CDS.811) or (kb|g.236169.CDS.817 or kb|g.236169.CDS.809)

5. Dipeptide transport via ABC system (cgly) (rxn05539), EC 3.6.3.23, 3.A.1.5.-
   H2O [cytoplasm] + ATP [cytoplasm] + Cys-Gly [extracellular] -> H+ [cytoplasm] + Phosphate [cytoplasm] + ADP [cytoplasm] + Cys-Gly [cytoplasm]
   Genes: (kb|g.236169.CDS.815 or kb|g.236169.CDS.811) or (kb|g.236169.CDS.817 or kb|g.236169.CDS.809)

6. Dipeptide transport via ABC system (ala-glu) (rxn05541), EC 3.A.1.5.-
   H2O [cytoplasm] + ATP [cytoplasm] + ala-L-glu-L [extracellular] -> H+ [cytoplasm] + Phosphate [cytoplasm] + ADP [cytoplasm] + ala-L-glu-L [cytoplasm]
   Genes: (kb|g.236169.CDS.815 or kb|g.236169.CDS.811) or (kb|g.236169.CDS.817 or kb|g.236169.CDS.809)

7. Dipeptide transport via ABC system (gly-asp) (rxn05537), EC 3.6.3.23
   H2O [cytoplasm] + ATP [cytoplasm] + gly-asp-L [extracellular] -> H+ [cytoplasm] + Phosphate [cytoplasm] + ADP [cytoplasm] + gly-asp-L [cytoplasm]
   Genes: (kb|g.236169.CDS.815 or kb|g.236169.CDS.811) or (kb|g.236169.CDS.817 or kb|g.236169.CDS.809)

8. Dipeptide transport via ABC system (ala-his) (rxn05543), EC 3.6.3.23, 3.A.1.5.-
   H2O [cytoplasm] + ATP [cytoplasm] + Ala-His [extracellular] -> H+ [cytoplasm] + Phosphate [cytoplasm] + ADP [cytoplasm] + Ala-His [cytoplasm]
   Genes: (kb|g.236169.CDS.815 or kb|g.236169.CDS.811) or (kb|g.236169.CDS.817 or kb|g.236169.CDS.809)

9. Gly-Leu ABC transporters (rxn12849), EC 3.A.1.5.-
   H2O [cytoplasm] + ATP [cytoplasm] + Gly-Leu [extracellular] -> H+ [cytoplasm] + Phosphate [cytoplasm] + ADP [cytoplasm] + Gly-Leu [cytoplasm]
   Genes: (kb|g.236169.CDS.815 or kb|g.236169.CDS.811) or (kb|g.236169.CDS.817 or kb|g.236169.CDS.809)

10. Dipeptide transport via ABC system (ala-asp) (rxn05533), EC 3.6.3.23, 3.A.1.5.-
   H2O [cytoplasm] + ATP [cytoplasm] + ala-L-asp-L [extracellular] -> H+ [cytoplasm] + Phosphate [cytoplasm] + ADP [cytoplasm] + ala-L-asp-L [cytoplasm]
   Genes: (kb|g.236169.CDS.815 or kb|g.236169.CDS.811) or (kb|g.236169.CDS.817 or kb|g.236169.CDS.809)

11. Dipeptide transport via ABC system (ala-gln) (rxn05540), EC 3.6.3.23, 3.A.1.5.-
   H2O [cytoplasm] + ATP [cytoplasm] + Ala-Gln [extracellular] -> H+ [cytoplasm] + Phosphate [cytoplasm] + ADP [cytoplasm] + Ala-Gln [cytoplasm]
   Genes: (kb|g.236169.CDS.815 or kb|g.236169.CDS.811) or (kb|g.236169.CDS.817 or kb|g.236169.CDS.809)

12. Dipeptide transport via ABC system (gly-glu) (rxn05534)
   H2O [cytoplasm] + ATP [cytoplasm] + gly-glu-L [extracellular] -> H+ [cytoplasm] + Phosphate [cytoplasm] + ADP [cytoplasm] + gly-glu-L [cytoplasm]
   Genes: (kb|g.236169.CDS.815 or kb|g.236169.CDS.811) or (kb|g.236169.CDS.817 or kb|g.236169.CDS.809)

13. Dipeptide transport via ABC system (gly-gln) (rxn05547), EC 3.6.3.23, 3.A.1.5.-
   H2O [cytoplasm] + ATP [cytoplasm] + Gly-Gln [extracellular] -> H+ [cytoplasm] + Phosphate [cytoplasm] + ADP [cytoplasm] + Gly-Gln [cytoplasm]
   Genes: (kb|g.236169.CDS.815 or kb|g.236169.CDS.811) or (kb|g.236169.CDS.817 or kb|g.236169.CDS.809)

14. Dipeptide transport via ABC system (gly-asn) (rxn05546), EC 3.A.1.5.-
   H2O [cytoplasm] + ATP [cytoplasm] + gly-asn-L [extracellular] -> H+ [cytoplasm] + Phosphate [cytoplasm] + ADP [cytoplasm] + gly-asn-L [cytoplasm]
   Genes: (kb|g.236169.CDS.815 or kb|g.236169.CDS.811) or (kb|g.236169.CDS.817 or kb|g.236169.CDS.809)

15. Dipeptide transport via ABC system (ala-gly) (rxn05542), EC 3.6.3.23, 3.A.1.5.-
   H2O [cytoplasm] + ATP [cytoplasm] + L-alanylglycine [extracellular] -> H+ [cytoplasm] + Phosphate [cytoplasm] + ADP [cytoplasm] + L-alanylglycine [cytoplasm]
   Genes: (kb|g.236169.CDS.815 or kb|g.236169.CDS.811) or (kb|g.236169.CDS.817 or kb|g.236169.CDS.809)

16. Dipeptide transport via ABC system (gly-met) (rxn05535), EC 3.6.3.23, 3.A.1.5.-
   H2O [cytoplasm] + ATP [cytoplasm] + Gly-Met [extracellular] -> H+ [cytoplasm] + Phosphate [cytoplasm] + ADP [cytoplasm] + Gly-Met [cytoplasm]
   Genes: (kb|g.236169.CDS.815 or kb|g.236169.CDS.811) or (kb|g.236169.CDS.817 or kb|g.236169.CDS.809)

17. Gly-Phe ABC transporters (rxn12850), EC 3.A.1.5.-
   H2O [cytoplasm] + ATP [cytoplasm] + Gly-Phe [extracellular] -> H+ [cytoplasm] + Phosphate [cytoplasm] + ADP [cytoplasm] + Gly-Phe [cytoplasm]
   Genes: (kb|g.236169.CDS.815 or kb|g.236169.CDS.811) or (kb|g.236169.CDS.817 or kb|g.236169.CDS.809)

18. Dipeptide transport via ABC system (ala-thr) (rxn05545), EC 3.A.1.5.-
   H2O [cytoplasm] + ATP [cytoplasm] + ala-L-Thr-L [extracellular] -> H+ [cytoplasm] + ala-L-Thr-L [cytoplasm] + Phosphate [cytoplasm] + ADP [cytoplasm]
   Genes: (kb|g.236169.CDS.815 or kb|g.236169.CDS.811) or (kb|g.236169.CDS.817 or kb|g.236169.CDS.809)

19. Dipeptide transport via ABC system (gly-pro-L) (rxn05538), EC 3.A.1.5.-
   H2O [cytoplasm] + ATP [cytoplasm] + gly-pro-L [extracellular] -> H+ [cytoplasm] + Phosphate [cytoplasm] + ADP [cytoplasm] + gly-pro-L [cytoplasm]
   Genes: (kb|g.236169.CDS.815 or kb|g.236169.CDS.811) or (kb|g.236169.CDS.817 or kb|g.236169.CDS.809)

Genes: kb|g.236169.CDS.815, kb|g.236169.CDS.811, kb|g.236169.CDS.817, kb|g.236169.CDS.809